Gut microbiome atlas model msp_0101: Butanoate metabolism
Organism: Bacteroides sp. CAG:875 & sp. 2789STDY5834845 (metagenomic species pangenome msp_0101)
11 reactions.
The model file names no subsystems; reactions are grouped by the subsystem or pathway that their identifiers have in BiGG, VMH, KEGG or MetaCyc, so a group may be only a fragment of its pathway.

1. butyraldehyde:NAD+ oxidoreductase (CoA-acetylating), EC 1.2.1.10, 1.2.1.57
   NAD + CoA + Butanal → NADH + H+ + Butyryl-CoA  (cytosol)

2. Butanoyl-CoA:orthophosphate butanoyltransferase, EC 2.3.1.19
   Phosphate + H+ + Butyryl-CoA ⇌ CoA + Butanoylphosphate  (cytosol)

3. ATP:butyrate 1-phosphotransferase, EC 2.7.2.7
   ADP + Butanoylphosphate → ATP + H+ + Butyrate  (cytosol)

4. Butanoyl-CoA:acetate CoA-transferase, EC 2.8.3.8
   Acetate + Butyryl-CoA → Acetyl-CoA + Butyrate  (cytosol)

5. acetyl-CoA: 4-hydroxybutanoate CoA transferase, EC 2.8.3.-
   Acetyl-CoA + 4-Hydroxybutanoate ⇌ Acetate + 4-Hydroxybutyryl-CoA  (cytosol)

6. 4-hydroxybutyryl-CoA dehydratase, EC 4.2.1.120
   4-Hydroxybutyryl-CoA ⇌ H2O + 3-Butenoyl-CoA  (cytosol)

7. Vinylacetyl-CoA delta3-delta2-isomerase, EC 5.3.3.3
   3-Butenoyl-CoA ⇌ Crotonyl-CoA  (cytosol)

8. 4-Hydroxybutanoate:NAD+ oxidoreductase, EC 1.1.1.61
   NADH + H+ + 4-Oxobutanoate → NAD + 4-Hydroxybutanoate  (cytosol)

9. (R,R)-Butane-2,3-diol:NAD+ oxidoreductase, EC 1.1.1.4
   NAD + BDOH ⇌ NADH + H+ + ACTN  (cytosol)

10. (S,S)-Butane-2,3-diol:NAD+ oxidoreductase, EC 1.1.1.76
   NADH + H+ + ACTN → NAD + (S,S)-2,3-Butanediol  (cytosol)

11. 3-Butyn-1-al:NAD+ oxidoreductase, EC 1.2.1.3
   H2O + NAD + 3-Butyn-1-al → NADH + 2 H+ + 3-Butynoate  (cytosol)